Transport [c, erm] in Saccharomyces cerevisiae S288C
Subsystem of Model Exported from COBRA Toolbox (hongzhonglu/yeast_GEM_multi_omics_analysis), a genome-scale metabolic model of Saccharomyces cerevisiae S288C. It holds 72 reactions and 3 genes.

- laurate (s_1065) <=> laurate (s_2832) in the cytoplasm. laurate transport, cytoplasm-ER membrane, no gene assigned.
- myristate (s_1161) <=> myristate (s_2835) in the cytoplasm. myristate transport, cytoplasm-ER membrane, no gene assigned.
- palmitate (s_1286) <=> palmitate (s_2836) in the cytoplasm. palmitate transport, cytoplasm-ER membrane, no gene assigned.
- palmitoleate (s_1293) <=> palmitoleate (s_2837) in the cytoplasm. palmitoleate transport, cytoplasm-ER membrane, no gene assigned.
- stearate (s_1449) <=> stearate (s_2838) in the cytoplasm. stearate transport, cytoplasm-ER membrane, no gene assigned.
- oleate (s_1260) <=> oleate (s_2839) in the cytoplasm. oleate transport, cytoplasm-ER membrane, no gene assigned.
- malonyl-CoA (s_1101) <=> malonyl-CoA (s_2782) in the cytoplasm. malonyl-CoA transport, cytoplasm-ER membrane, no gene assigned.
- lauroyl-CoA (s_1073) <=> lauroyl-CoA (s_2781) in the cytoplasm. lauroyl-CoA transport, cytoplasm-ER membrane, no gene assigned.
- myristoyl-CoA (s_1176) <=> myristoyl-CoA (s_2787) in the cytoplasm. myristoyl-CoA transport, cytoplasm-ER membrane, no gene assigned.
- palmitoyl-CoA (s_1302) <=> palmitoyl-CoA (s_2789) in the cytoplasm. palmitoyl-CoA transport, cytoplasm-ER membrane, no gene assigned.
- palmitoleoyl-CoA(4-) (s_2877) <=> palmitoleoyl-CoA(4-) (s_2819) in the cytoplasm. palmitoleoyl-CoA transport, cytoplasm-ER membrane, no gene assigned.
- stearoyl-CoA (s_1454) <=> stearoyl-CoA (s_2791) in the cytoplasm. stearoyl-CoA transport, cytoplasm-ER membrane, no gene assigned.
- oleoyl-CoA (s_1262) <=> oleoyl-CoA (s_2821) in the cytoplasm. oleoyl-CoA transport, cytoplasm-ER membrane, no gene assigned.
- icosanoyl-CoA (s_2878) <=> icosanoyl-CoA (s_2793) in the cytoplasm. icosanoyl-CoA transport, cytoplasm-ER membrane, no gene assigned.
- docosanoyl-CoA (s_2880) <=> docosanoyl-CoA (s_2795) in the cytoplasm. docosanoyl-CoA transport, cytoplasm-ER membrane, no gene assigned.
- tetracosanoyl-CoA (s_1479) <=> tetracosanoyl-CoA (s_2797) in the cytoplasm. tetracosanoyl-CoA transport, cytoplasm-ER membrane, no gene assigned.
- hexacosanoyl-CoA (s_0816) <=> hexacosanoyl-CoA (s_2816) in the cytoplasm. hexacosanoyl-CoA transport, cytoplasm-ER membrane, no gene assigned.
- H+ (s_0794) <=> H+ (s_2783) in the cytoplasm. H+ transport, cytoplasm-ER membrane, no gene assigned.
- H2O (s_0803) <=> H2O (s_2808) in the cytoplasm. H2O transport, cytoplasm-ER membrane, encoded by AQY2 [YLL052C] or AQY1 [YPR192W].
- CO2 (s_0456) <=> CO2 (s_2784) in the cytoplasm. CO2 transport, cytoplasm-ER membrane, no gene assigned.
- CoA (s_0529) <=> CoA (s_2785) in the cytoplasm. coenzyme A transport, cytoplasm-ER membrane, no gene assigned.
- NADPH (s_1212) <=> NADPH (s_2799) in the cytoplasm. NADPH transport, cytoplasm-ER membrane, no gene assigned.
- NADP(+) (s_1207) <=> NADP(+) (s_2800) in the cytoplasm. NADP(+) transport, cytoplasm-ER membrane, no gene assigned.
- oxygen (s_1275) <=> oxygen (s_2817) in the cytoplasm. O2 transport, cytoplasm-ER membrane, no gene assigned.
- NADH (s_1203) <=> NADH (s_2818) in the cytoplasm. NADH transport, cytoplasm-ER membrane, no gene assigned.
- NAD (s_1198) <=> NAD (s_2820) in the cytoplasm. NAD transport, cytoplasm-ER membrane, no gene assigned.
- glycerol 3-phosphate (s_0767) <=> glycerol 3-phosphate (s_2934) in the cytoplasm. glycerol 3-phosphate transport, cytoplasm-ER membrane, no gene assigned.
- dihydroxyacetone phosphate (s_0629) <=> dihydroxyacetone phosphate (s_2939) in the cytoplasm. dihydroxyacetone phosphate transport, cytoplasm-ER membrane, no gene assigned.
- diphosphate (s_0633) <=> diphosphate (s_2834) in the cytoplasm. diphosphate transport, cytoplasm-ER membrane, no gene assigned.
- phosphate (s_1322) <=> phosphate (s_2966) in the cytoplasm. phosphate transport, cytoplasm-ER membrane, no gene assigned.
- CTP (s_0539) <=> CTP (s_3083) in the cytoplasm. CTP transport, cytoplasm-ER membrane, no gene assigned.
- CDP (s_0467) <=> CDP (s_3215) in the cytoplasm. CDP transport, cytoplasm-ER membrane, no gene assigned.
- CMP (s_0526) <=> CMP (s_3108) in the cytoplasm. CMP transport, cytoplasm-ER membrane, no gene assigned.
- CDP-ethanolamine (s_0474) <=> CDP-ethanolamine (s_3216) in the cytoplasm. CDP-ethanolamine transport, cytoplasm-ER membrane, no gene assigned.
- CDP-choline (s_0469) <=> CDP-choline (s_3217) in the cytoplasm. CDP-choline transport, cytoplasm-ER membrane, no gene assigned.
- ATP (s_0434) <=> ATP (s_2831) in the cytoplasm. ATP transport, cytoplasm-ER membrane, no gene assigned.
- AMP (s_0423) <=> AMP (s_2833) in the cytoplasm. AMP transport, cytoplasm-ER membrane, no gene assigned.
- L-serine (s_1039) <=> L-serine (s_3107) in the cytoplasm. L-serine transport, cytoplasm-ER membrane, encoded by GAP1 [YKR039W].
- myo-inositol (s_1153) <=> myo-inositol (s_3117) in the cytoplasm. myo-inositol transport, cytoplasm-ER membrane, no gene assigned.
- S-adenosyl-L-methionine (s_1416) <=> S-adenosyl-L-methionine (s_3182) in the cytoplasm. S-adenosyl-L-methionine transport, cytoplasm-ER membrane, no gene assigned.
- S-adenosyl-L-homocysteine (s_1413) <=> S-adenosyl-L-homocysteine (s_3183) in the cytoplasm. S-adenosyl-L-homocysteine transport, cytoplasm-ER membrane, no gene assigned.
- episterol (s_0657) <=> episterol (s_3432) in the cytoplasm. episterol transport, cytoplasm-ER membrane, no gene assigned.
- fecosterol (s_0700) <=> fecosterol (s_3435) in the cytoplasm. fecosterol transport, cytoplasm-ER membrane, no gene assigned.
- lanosterol (s_1059) <=> lanosterol (s_3438) in the cytoplasm. lanosterol transport, cytoplasm-ER membrane, no gene assigned.
- ergosterol (s_0666) <=> ergosterol (s_3441) in the cytoplasm. ergosterol transport, cytoplasm-ER membrane, no gene assigned.
- zymosterol (s_1569) <=> zymosterol (s_3444) in the cytoplasm. zymosterol transport, cytoplasm-ER membrane, no gene assigned.
- diglyceride (1-16:0, 2-16:1) (s_3497) <=> diglyceride (1-16:0, 2-16:1) (s_2967) in the cytoplasm. diglyceride (1-16:0, 2-16:1) transport, cytoplasm-ER membrane, no gene assigned.
- diglyceride (1-16:1, 2-16:1) (s_3500) <=> diglyceride (1-16:1, 2-16:1) (s_2969) in the cytoplasm. diglyceride (1-16:1, 2-16:1) transport, cytoplasm-ER membrane, no gene assigned.
- diglyceride (1-18:0, 2-16:1) (s_3502) <=> diglyceride (1-18:0, 2-16:1) (s_2971) in the cytoplasm. diglyceride (1-18:0, 2-16:1) transport, cytoplasm-ER membrane, no gene assigned.
- diglyceride (1-18:1, 2-16:1) (s_3504) <=> diglyceride (1-18:1, 2-16:1) (s_2973) in the cytoplasm. diglyceride (1-18:1, 2-16:1) transport, cytoplasm-ER membrane, no gene assigned.
- diglyceride (1-16:0, 2-18:1) (s_3506) <=> diglyceride (1-16:0, 2-18:1) (s_2968) in the cytoplasm. diglyceride (1-16:0, 2-18:1) transport, cytoplasm-ER membrane, no gene assigned.
- diglyceride (1-16:1, 2-18:1) (s_3508) <=> diglyceride (1-16:1, 2-18:1) (s_2970) in the cytoplasm. diglyceride (1-16:1, 2-18:1) transport, cytoplasm-ER membrane, no gene assigned.
- diglyceride (1-18:0, 2-18:1) (s_3510) <=> diglyceride (1-18:0, 2-18:1) (s_2972) in the cytoplasm. diglyceride (1-18:0, 2-18:1) transport, cytoplasm-ER membrane, no gene assigned.
- diglyceride (1-18:1, 2-18:1) (s_3512) <=> diglyceride (1-18:1, 2-18:1) (s_2974) in the cytoplasm. diglyceride (1-18:1, 2-18:1) transport, cytoplasm-ER membrane, no gene assigned.
- 1-phosphatidyl-1D-myo-inositol (1-16:0, 2-16:1) (s_3545) <=> 1-phosphatidyl-1D-myo-inositol (1-16:0, 2-16:1) (s_3118) in the cytoplasm. 1-phosphatidyl-1D-myo-inositol (1-16:0, 2-16:1) transport, cytoplasm-ER membrane, no gene assigned.
- 1-phosphatidyl-1D-myo-inositol (1-16:1, 2-16:1) (s_3547) <=> 1-phosphatidyl-1D-myo-inositol (1-16:1, 2-16:1) (s_3119) in the cytoplasm. 1-phosphatidyl-1D-myo-inositol (1-16:1, 2-16:1) transport, cytoplasm-ER membrane, no gene assigned.
- 1-phosphatidyl-1D-myo-inositol (1-18:0, 2-16:1) (s_3549) <=> 1-phosphatidyl-1D-myo-inositol (1-18:0, 2-16:1) (s_3120) in the cytoplasm. 1-phosphatidyl-1D-myo-inositol (1-18:0, 2-16:1) transport, cytoplasm-ER membrane, no gene assigned.
- 1-phosphatidyl-1D-myo-inositol (1-18:1, 2-16:1) (s_3551) <=> 1-phosphatidyl-1D-myo-inositol (1-18:1, 2-16:1) (s_3121) in the cytoplasm. 1-phosphatidyl-1D-myo-inositol (1-18:1, 2-16:1) transport, cytoplasm-ER membrane, no gene assigned.
- 1-phosphatidyl-1D-myo-inositol (1-16:0, 2-18:1) (s_3553) <=> 1-phosphatidyl-1D-myo-inositol (1-16:0, 2-18:1) (s_3122) in the cytoplasm. 1-phosphatidyl-1D-myo-inositol (1-16:0, 2-18:1) transport, cytoplasm-ER membrane, no gene assigned.
- 1-phosphatidyl-1D-myo-inositol (1-16:1, 2-18:1) (s_3555) <=> 1-phosphatidyl-1D-myo-inositol (1-16:1, 2-18:1) (s_3123) in the cytoplasm. 1-phosphatidyl-1D-myo-inositol (1-16:1, 2-18:1) transport, cytoplasm-ER membrane, no gene assigned.
- 1-phosphatidyl-1D-myo-inositol (1-18:0, 2-18:1) (s_3557) <=> 1-phosphatidyl-1D-myo-inositol (1-18:0, 2-18:1) (s_3124) in the cytoplasm. 1-phosphatidyl-1D-myo-inositol (1-18:0, 2-18:1) transport, cytoplasm-ER membrane, no gene assigned.
- 1-phosphatidyl-1D-myo-inositol (1-18:1, 2-18:1) (s_3559) <=> 1-phosphatidyl-1D-myo-inositol (1-18:1, 2-18:1) (s_3125) in the cytoplasm. 1-phosphatidyl-1D-myo-inositol (1-18:1, 2-18:1) transport, cytoplasm-ER membrane, no gene assigned.
- sn-glycero-3-phosphocholine (s_3447) <=> sn-glycero-3-phosphocholine (s_1433) in the cytoplasm. sn-glycero-3-phosphocholine transport, ER membrane-cytoplasm, no gene assigned.
- ergosterol ester backbone (s_3709) <=> ergosterol ester backbone (s_0672) in the cytoplasm. ergosterol ester transport, ER membrane-cytoplasm, no gene assigned. pseudo-reaction part of the SLIMEr formalism (PR #112); units in mg/gDWh
- phosphatidyl-L-serine backbone (s_3710) <=> phosphatidyl-L-serine backbone (s_1337) in the cytoplasm. phosphatidyl-L-serine transport, ER membrane-cytoplasm, no gene assigned. pseudo-reaction part of the SLIMEr formalism (PR #112); units in mg/gDWh
- phosphatidylcholine backbone (s_3711) <=> phosphatidylcholine backbone (s_1346) in the cytoplasm. phosphatidylcholine transport, ER membrane-cytoplasm, no gene assigned. pseudo-reaction part of the SLIMEr formalism (PR #112); units in mg/gDWh
- phosphatidylethanolamine backbone (s_3712) <=> phosphatidylethanolamine backbone (s_1351) in the cytoplasm. phosphatidylethanolamine transport, ER membrane-cytoplasm, no gene assigned. pseudo-reaction part of the SLIMEr formalism (PR #112); units in mg/gDWh
- triglyceride backbone (s_3713) <=> triglyceride backbone (s_1524) in the cytoplasm. triglyceride transport, ER membrane-cytoplasm, no gene assigned. pseudo-reaction part of the SLIMEr formalism (PR #112); units in mg/gDWh
- phosphatidate backbone (s_3730) => phosphatidate backbone (s_3731) in the cytoplasm. phosphatidate transport, no gene assigned. pseudo-reaction part of the SLIMEr formalism (PR #112); units in mg/gDWh
- diglyceride backbone (s_3732) => diglyceride backbone (s_3733) in the cytoplasm. diglyceride transport, no gene assigned. pseudo-reaction part of the SLIMEr formalism (PR #112); units in mg/gDWh
- sn-2-acyl-1-lysophosphatidylinositol backbone (s_3734) => sn-2-acyl-1-lysophosphatidylinositol backbone (s_3735) in the cytoplasm. sn-2-acyl-1-lysophosphatidylinositol transport, no gene assigned. pseudo-reaction part of the SLIMEr formalism (PR #112); units in mg/gDWh
- ATP (s_0434) + ADP (s_3987) <=> ADP (s_0394) + ATP (s_2831) in the cytoplasm. ATP transport, no gene assigned.

Genes: AQY2, AQY1, GAP1